ABC transporters - Acinetobacter sp. TGL-Y2
KEGG pathway acv02010
Organism: Acinetobacter sp. TGL-Y2 (Prokaryotes > Bacteria > other Gammaproteobacteria > Acinetobacter)
Genes are placed on KEGG's reference pathway by orthology. The organism may not use every step.
Class: Environmental Information Processing > Membrane transport

## Interactions and regulation (reference wiring, genes placed by orthology)
  Sulfate/Thiosulfate is linked to the complex of AMD27_05800 [cysA] + cysW + AMD27_05810 [cysU] + AMD27_05820 [cysP] (relation type not given).
  Orthophosphate is linked to the complex of AMD27_05590 [pstB] + AMD27_05585 [pstA] + AMD27_05580 [pstC] + AMD27_05575 [pstS] (relation type not given).
  Alkanesulfonate is linked to the complex of ssuB + AMD27_15865 [ssuC] + AMD27_15850 [ssuA]/AMD27_15855 [ssuA] (relation type not given).
  L-Glutamate/L-Aspartate is linked to the complex of artP + AMD27_03305 [gltJ] + AMD27_03300 [gltK] + AMD27_03310 [gltI] (relation type not given).
  Molybdate is linked to the complex of AMD27_07815 [modC] + modB + AMD27_07805 [modA] (relation type not given).
  Lipoprotein is linked to the complex of AMD27_05020 [lolD] + AMD27_05015 [lolC_E_F] (relation type not given).
  Lipopolysaccharide is linked to the complex of AMD27_06115 [lptB] + AMD27_00970 [lptG] + AMD27_00965 [lptF] (relation type not given).
  L-Valine/L-Leucine/L-Isoleucine is linked to the complex of AMD27_14305 [livF] + AMD27_14285 [livG] + AMD27_14295 [livM] + AMD27_14290 [livH] + AMD27_14300 [livK] (relation type not given).
  D-Methionine is linked to the complex of AMD27_09515 [metN]/AMD27_09920 [metN] + AMD27_09520 [metI]/AMD27_09925 [metI] + AMD27_09510 [metQ]/AMD27_09915 [metQ] (relation type not given).
  Urea is linked to the complex of AMD27_15415 [urtE] + AMD27_15420 [urtD] + AMD27_15425 [urtC] + AMD27_15430 [urtB] + AMD27_15435 [urtA] (relation type not given).
  Phospholipid is linked to the complex of AMD27_14195 [mlaF] + AMD27_14190 [mlaE] + AMD27_14180 [mlaC] + AMD27_14185 [mlaD] + AMD27_14175 [mlaB] (relation type not given).
  Zinc cation is linked to the complex of AMD27_00605 [znuC] + AMD27_00600 [znuB] + AMD27_00615 [znuA] (relation type not given).

## Genes
  AMD27_05820: ABC transporter permease [K02048]
  AMD27_14685: ABC transporter permease [K23163]
  AMD27_14690: ABC transporter permease [K23163]
  AMD27_05810: sulfate ABC transporter permease subunit CysT [K02046]
  cysW (AMD27_05805): sulfate/thiosulfate transporter permease subunit [K02047]
  AMD27_05800: sulfate ABC transporter ATP-binding protein [K02045; EC 7.3.2.3]
  AMD27_15850: ABC transporter substrate-binding protein [K15553]
  AMD27_15855: sulfonate ABC transporter substrate-binding protein [K15553]
  AMD27_15865: ABC transporter permease [K15554]
  ssuB (AMD27_15870): aliphatic sulfonate ABC transporter ATP-binding protein [K15555; EC 7.6.2.14]
  AMD27_07805: molybdate ABC transporter substrate-binding protein [K02020]
  modB (AMD27_07810): molybdate ABC transporter permease [K02018]
  AMD27_07815: molybdenum ABC transporter ATP-binding protein [K02017; EC 7.3.2.5]
  AMD27_14180: toluene tolerance protein [K07323]
  AMD27_14185: mammalian cell entry protein [K02067]
  AMD27_14190: ABC transporter permease [K02066]
  AMD27_14175: toluene tolerance protein [K07122]
  AMD27_14195: ABC transporter ATP-binding protein [K02065]
  AMD27_05575: phosphonate ABC transporter substrate-binding protein [K02040]
  AMD27_05580: ABC transporter permease [K02037]
  AMD27_05585: high frequency lysogenization protein HflD [K02038]
  AMD27_05590: phosphate ABC transporter ATP-binding protein [K02036; EC 7.3.2.1]
  AMD27_03310: ABC transporter substrate-binding protein [K10001]
  AMD27_03300: amino acid ABC transporter permease [K10002]
  AMD27_03305: amino acid transporter [K10003]
  artP (AMD27_03295): arginine transporter ATP-binding subunit [K10004; EC 7.4.2.1]
  AMD27_14300: ABC transporter permease [K01999]
  AMD27_14290: ABC transporter permease [K01997]
  AMD27_14295: ABC transporter permease [K01998]
  AMD27_14285: ABC transporter ATP-binding protein [K01995]
  AMD27_14305: ABC transporter ATP-binding protein [K01996]
  AMD27_09510: methionine transporter [K02073]
  AMD27_09915: NLPA lipoprotein [K02073]
  AMD27_09520: ABC transporter permease [K02072]
  AMD27_09925: methionine ABC transporter permease [K02072]
  AMD27_09515: methionine ABC transporter ATP-binding protein [K02071]
  AMD27_09920: methionine ABC transporter ATP-binding protein [K02071]
  AMD27_15435: urea ABC transporter substrate-binding protein [K11959]
  AMD27_15430: urea ABC transporter permease subunit UrtB [K11960]
  AMD27_15425: urea ABC transporter permease subunit UrtC [K11961]
  AMD27_15420: ABC transporter ATP-binding protein [K11962]
  AMD27_15415: ABC transporter ATP-binding protein [K11963]
  AMD27_04935: peptide transporter [K13893]
  AMD27_04940: peptide ABC transporter permease [K13894]
  AMD27_04945: ABC transporter permease [K13895]
  AMD27_04950: microcin ABC transporter ATP-binding protein [K13896]
  AMD27_00615: DNA repair protein [K09815]
  AMD27_00600: DNA repair protein [K09816]
  AMD27_00605: zinc ABC transporter ATP-binding protein [K09817; EC 7.2.2.20]
  AMD27_05015: cell division protein FtsX [K09808]
  AMD27_05020: lipoprotein ABC transporter ATP-binding protein [K09810; EC 7.6.2.-]
  AMD27_00965: LPS export ABC transporter permease LptF [K07091]
  AMD27_00970: LPS export ABC transporter permease LptG [K11720]
  AMD27_06115: ABC transporter ATP-binding protein [K06861; EC 7.5.2.5]
  AMD27_09660: lipid ABC transporter permease/ATP-binding protein [K11085; EC 7.5.2.6]
  AMD27_08035: multidrug ABC transporter ATP-binding protein [K18893]
  AMD27_06125: ATP-binding protein [K12541]
  AMD27_13555: macrolide ABC transporter permease/ATP-binding protein MacB [K05685; EC 7.6.2.-]
